# Cardiolipin Biosynthesis CL(8:0/i-12:0/13:0/22:0) (PW583061)

Organism: Bos taurus
Category: Metabolic
Propagated by homology from PW379590

## Description
Cardiolipin (CL) is an important component of the inner mitochondrial membrane where it constitutes about 20% of the total lipid composition. It is essential for the optimal function of numerous enzymes that are involved in mitochondrial energy metabolism (Wikipedia). Cardiolipin biosynthesis occurs mainly in the mitochondria, but there also exists an alternative synthesis route for CDP-diacylglycerol that takes place in the endoplasmic reticulum. This second route may supplement this pathway. All membrane-localized enzymes are coloured dark green in the image. First, dihydroxyacetone phosphate (or glycerone phosphate) from glycolysis is used by the cytosolic enzyme glycerol-3-phosphate dehydrogenase [NAD(+)] to synthesize sn-glycerol 3-phosphate. Second, the mitochondrial outer membrane enzyme glycerol-3-phosphate acyltransferase esterifies an acyl-group to the sn-1 position of sn-glycerol 3-phosphate to form 1-acyl-sn-glycerol 3-phosphate (lysophosphatidic acid or LPA). Third, the enzyme 1-acyl-sn-glycerol-3-phosphate acyltransferase converts LPA into phosphatidic acid (PA or 1,2-diacyl-sn-glycerol 3-phosphate) by esterifying an acyl-group to the sn-2 position of the glycerol backbone. PA is then transferred to the inner mitochondrial membrane to continue cardiolipin synthesis. Fourth, magnesium-dependent phosphatidate cytidylyltransferase catalyzes the conversion of PA into CDP-diacylglycerol. Fifth, CDP-diacylglycerol--glycerol-3-phosphate 3-phosphatidyltransferase synthesizes phosphatidylglycerophosphate (PGP). Sixth, phosphatidylglycerophosphatase and protein-tyrosine phosphatase dephosphorylates PGP to form phosphatidylglycerol (PG). Last, cardiolipin synthase catalyzes the synthesis of cardiolipin by transferring a phosphatidyl group from a second CDP-diacylglycerol to PG. It requires a divalent metal cation cofactor.

## Proteins
Glycerol-3-phosphate dehydrogenase [NAD(+)], cytoplasmic (GPD1, Q5EA88); Glycerol-3-phosphate dehydrogenase [NAD(+)], cytoplasmic (GPD1, Q2HJE6); Phosphatidate cytidylyltransferase 2 (CDS2, A0JNC1); CDP-diacylglycerol--glycerol-3-phosphate 3-phosphatidyltransferase, mitochondrial (PGS1, Q2KJ28); Glycerol-3-phosphate acyltransferase; 1-Acyl-sn-glycerol-3-phosphate acyltransferase epsilon; Phosphatidylglycerophosphatase and protein-tyrosine phosphatase 1; Cardiolipin synthase

## Genes in the diagram
GPAM, AGPAT4, PTPMT1, CRLS1

## Metabolites
Coenzyme A; Cytidine monophosphate; Cytidine triphosphate; Dihydroxyacetone phosphate; Glycerol 3-phosphate; Hydrogen Ion; Isododecanoyl-CoA; LysoPA(8:0/0:0); NAD; NADH; Octanoyl-CoA; PA(8:0/i-12:0); PG(16:0/16:0); Phosphate; Pyrophosphate; Water

## Reactions among these elements
1. Dihydroxyacetone phosphate + NADH => Glycerol 3-phosphate + NAD; catalysed by Glycerol-3-phosphate dehydrogenase [NAD(+)], cytoplasmic (GPD1)
2. Octanoyl-CoA + Glycerol 3-phosphate => Coenzyme A + LysoPA(8:0/0:0); catalysed by Glycerol-3-phosphate acyltransferase (GNPAT)
3. LysoPA(8:0/0:0) + Isododecanoyl-CoA => Coenzyme A + PA(8:0/i-12:0); catalysed by 1-Acyl-sn-glycerol-3-phosphate acyltransferase epsilon